Alanine, aspartate and glutamate metabolism in an organism or community that the file does not name
Subsystem of workspaceWorkingMsiModel25Aug (franciscozorrilla/Chalmers-iGEM2018), a genome-scale metabolic model of an organism or community that the file does not name. It holds 24 reactions.

1. HMR_7642
   m01638c <=> m01307c

2. HMR_3899, EC 2.6.1.2
   m01306c + m01307c <=> m01974c + m02819c

3. HMR_3802, EC 1.4.1.3
   m01974c + m02040c + m02552c <=> m01306c + m02039c + m02553c + m02578c

4. HMR_3804, EC 1.4.1.3
   m01306c + m02039c + m02555c + m02578c <=> m01974c + m02040c + m02554c

5. HMR_3827, EC 2.6.1.1
   m01306c + m01370c <=> m01974c + m02633c

6. HMR_3890, EC 6.3.1.2
   m01371c + m01974c + m02578c => m01285c + m01975c + m02751c

7. HMR_3892, EC 3.5.1.2, 3.5.1.38
   m01975c + m02040c => m01974c + m02578c

8. HMR_4693, EC 2.6.1.19
   m00970c + m01306c <=> m01974c + m02942m

9. HMR_4285, EC 1.2.1.24
   m02040c + m02552c + m02942m => m02039c + m02553c + m02943c

10. HMR_8654, EC 6.3.4.16
   2 m01371c + m02039c + m02046c + m02578c => 2 m01285c + m01420c + m02751c

11. HMR_3873, EC 6.3.4.16
   2 m01371c + m01596c + m02040c + m02578c => 2 m01285c + m01420c + m02751c

12. HMR_3903, EC 6.3.5.4
   m01370c + m01371c + m01975c + m02040c => m01334c + m01369c + m01974c + m02759c

13. HMR_3862, EC 3.4.19.5, 3.5.1.1, 3.5.1.38
   m01369c + m02040c => m01370c + m02578c

14. HMR_3811, EC 6.3.4.5
   m01370c + m01371c + m01588c => m01334c + m01366c + m02759c

15. HMR_3813, EC 4.3.2.1
   m01365c + m01862c <=> m01366c

16. HMR_3831, EC 4.3.1.1
   m01370c => m01862c + m02578c

17. HMR_8626
   m01261c + m01370c => m01597c + m02532c

18. HMR_8628, EC 3.5.1.15
   m02040c + m02532c => m01252c + m01370c

19. HMR_4196, EC 2.6.1.15, 2.6.1.64
   m01975c + m02819c => m00672c + m01307c

20. HMR_4114, EC 3.5.1.3
   m00672c + m02040c => m01306c + m02578c

21. HMR_3865, EC 2.6.1.1, 2.6.1.7
   m00918c + m01306c => m00919c + m01974c

22. HMR_6780, EC 2.6.1.1, 2.6.1.5, 2.6.1.57
   m01306c + m03101c => m01005c + m01974c

23. HMR_3822, EC 1.2.1.88
   m00559c + 2 m02040c + m02552c => m01974c + m02039c + m02553c

24. HMR_7641, EC 1.4.3.1
   m01641c + m02040c + m02630c => m02041c + m02578c + m02633c